maltose degradation in an organism or community that the file does not name
Subsystem of GCA_003697165.2 (dienerlab/2026_strain_course), a genome-scale metabolic model of an organism or community that the file does not name. It holds 4 reactions and 2 genes.

reaction | equation | compartment | EC | gene rule | PMID
Maltose:phosphate 1-beta-D-glucosyltransferase | Phosphate + Maltose → D-Glucose + beta-D-Glucose 1-phosphate | cytosol | 2.4.1.8 | CP033092_2_2465 | -
beta-D-Glucose 1-phosphate 1,6-phosphomutase | beta-D-Glucose 1-phosphate ⇌ beta-D-Glucose 6-phosphate | cytosol | 5.4.2.6 | CP033092_2_2464 | -
Maltose:phosphate 1-beta-D-glucosyltransferase | Phosphate + beta-Maltose → beta-D-Glucose 1-phosphate + ALPHA-D-GLUCOSE | cytosol | 2.4.1.8 | CP033092_2_2465 | -
Maltose:phosphate 1-beta-D-glucosyltransferase | Phosphate + Maltose → beta-D-Glucose 1-phosphate + ALPHA-D-GLUCOSE | cytosol | 2.4.1.8 | CP033092_2_2465 | -

Genes: CP033092_2_2465, CP033092_2_2464